pyruvate fermentation to acetone in an organism or community that the file does not name
Subsystem of ec042 (PaulineGHG/aucomana), a genome-scale metabolic model of an organism or community that the file does not name. It holds 3 reactions and 6 genes.

1. pyruvate oxidoreductase (PYRUFLAVREDUCT-RXN)
   2 an oxidized ferredoxin [iron-sulfur] cluster + pyruvate + coenzyme A <-> acetyl-CoA + CO2 + 2 a reduced ferredoxin [iron-sulfur] cluster + H+  (cytosol)
   Genes: EC042_1068

2. Acetoacetyl-CoA:acetate CoA-transferase (ACETOACETYL-COA-TRANSFER-RXN)
   acetyl-CoA + acetoacetate <-> acetate + acetoacetyl-CoA  (cytosol)
   Genes: EC042_1861

3. acetyl-CoA acetyltransferase (ACETYL-COA-ACETYLTRANSFER-RXN)
   2 acetyl-CoA <-> coenzyme A + acetoacetyl-CoA  (cytosol)
   Genes: (EC042_3042) or (EC042_2465) or (EC042_4223) or (EC042_2582)